# Metabolic pathways - Rickettsia canadensis CA410 (part 2 of 2)
KEGG pathway rcc01100
Organism: Rickettsia canadensis CA410 (Prokaryotes > Bacteria > Alphaproteobacteria > Rickettsia)
Projected from a reference pathway through KEGG orthologs, so not all of it need apply to this organism.

Adenine ribonucleotide biosynthesis, IMP => ADP,ATP (module M00049, partly present)
(2) N6-(1,2-Dicarboxyethyl)-AMP <=> AMP. Reaction R01083. No gene is listed for this step.
(3) AMP <=> ADP. ATP + AMP <=> 2 ADP (R00127, EC 2.7.4.3). Catalysed by adenylate kinase: adk (RCA_03915).
(4) ADP <=> ATP. ATP + NDP <=> ADP + Nucleoside triphosphate (R00331, EC 2.7.4.6). Catalysed by nucleoside-diphosphate kinase: ndk.

Guanine ribonucleotide biosynthesis, IMP => GDP,GTP (module M00050, partly present)
(1) IMP <=> Xanthosine 5'-phosphate. Reaction R01130. No gene is listed for this step.
(2) Xanthosine 5'-phosphate <=> GMP. Reaction R01230 or R01231. No gene is listed for this step.
(3) GMP <=> GDP. ATP + GMP <=> ADP + GDP (R00332, EC 2.7.4.8). Catalysed by guanylate kinase: gmk (RCA_04555).
(4) GDP <=> GTP. ATP + GDP <=> ADP + GTP (R00330, EC 2.7.4.6). Catalysed by nucleoside-diphosphate kinase: ndk.

Further reactions
  Propanoyl-CoA <=> (S)-Methylmalonyl-CoA. ATP + Propanoyl-CoA + HCO3- <=> ADP + Orthophosphate + (S)-Methylmalonyl-CoA (R01859, EC 6.4.1.3). Catalysed by propionyl-CoA carboxylase alpha subunit: RCA_01590; propionyl-CoA carboxylase beta subunit: RCA_01580.
  D-Ribose 5-phosphate <=> D-Ribulose 5-phosphate (R01056, EC 5.3.1.6). Catalysed by ribose 5-phosphate isomerase B: RCA_03725.
  Dihydropteroate <=> Dihydrofolate. ATP + Dihydropteroate + L-Glutamate <=> ADP + Orthophosphate + Dihydrofolate (R02237, EC 6.3.2.12, 6.3.2.17). Catalysed by dihydrofolate synthase / folylpolyglutamate synthase: RCA_02570.
  5'-Methylthioadenosine <=> S-Methyl-5-thio-D-ribose 1-phosphate. 5'-Methylthioadenosine + Orthophosphate <=> Adenine + S-Methyl-5-thio-D-ribose 1-phosphate (R01402, EC 2.4.2.28). Catalysed by purine-nucleoside/S-methyl-5'-thioadenosine phosphorylase / adenosine deaminase: RCA_02620.
  1-(5-Phospho-D-ribosyl)-5-amino-4-imidazolecarboxylate <=> 1-(5'-Phosphoribosyl)-5-amino-4-(N-succinocarboxamide)-imidazole. ATP + 1-(5-Phospho-D-ribosyl)-5-amino-4-imidazolecarboxylate + L-Aspartate <=> ADP + Orthophosphate + 1-(5'-Phosphoribosyl)-5-amino-4-(N-succinocarboxamide)-imidazole (R04591, EC 6.3.2.6). Catalysed by phosphoribosylaminoimidazole-succinocarboxamide synthase: RCA_01180.
  trans-Anhydromevalonate 5-phosphate <=> Isopentenyl phosphate. trans-Anhydromevalonate 5-phosphate <=> Isopentenyl phosphate + CO2 (R12895, EC 4.1.1.126). Catalysed by flavin prenyltransferase: RCA_02140.
  Isopentenyl diphosphate <=> Dimethylallyl diphosphate (R01123, EC 5.3.3.2). Catalysed by isopentenyl-diphosphate Delta-isomerase: RCA_02385.
  3-Methyl-2-oxobutanoic acid <=> L-Valine. L-Valine + 2-Oxoglutarate <=> 3-Methyl-2-oxobutanoic acid + L-Glutamate (R01214, EC 2.6.1.42). Catalysed by branched-chain amino acid aminotransferase: RCA_02910.
  (S)-3-Methyl-2-oxopentanoic acid <=> L-Isoleucine. L-Isoleucine + 2-Oxoglutarate <=> (S)-3-Methyl-2-oxopentanoic acid + L-Glutamate (R02199, EC 2.6.1.42). Catalysed by branched-chain amino acid aminotransferase: RCA_02910.
  5-Oxopentanoate <=> Glutarate. 5-Oxopentanoate + NAD+ + H2O <=> Glutarate + NADH + H+ (R02401, EC 1.2.1.20). Catalysed by succinate-semialdehyde dehydrogenase / glutarate-semialdehyde dehydrogenase: RCA_02785.
  Glycine <=> Ammonia. Glycine + Tetrahydrofolate + NAD+ <=> 5,10-Methylenetetrahydrofolate + Ammonia + CO2 + NADH + H+ (R01221, EC 1.4.1.27). Catalysed by dihydrolipoyl dehydrogenase: RCA_02335, RCA_04750.
  Guanosine <=> alpha-D-Ribose 1-phosphate. Guanosine + Orthophosphate <=> Guanine + alpha-D-Ribose 1-phosphate (R02147, EC 2.4.2.1). Catalysed by purine-nucleoside/S-methyl-5'-thioadenosine phosphorylase / adenosine deaminase: RCA_02620.
  Demethylmenaquinol <=> Menaquinol. Demethylmenaquinol + S-Adenosyl-L-methionine <=> Menaquinol + S-Adenosyl-L-homocysteine (R09736, EC 2.1.1.163). Catalysed by demethylmenaquinone methyltransferase / 2-methoxy-6-polyprenyl-1,4-benzoquinol methylase: ubiE.
  UDP-glucose <=> UDP-glucuronate. UDP-glucose + H2O + 2 NAD+ <=> UDP-glucuronate + 2 NADH + 2 H+ (R00286, EC 1.1.1.22). Catalysed by UDPglucose 6-dehydrogenase: RCA_04615.
  Coproporphyrin III <=> Fe-coproporphyrin III. Fe-coproporphyrin III + 2 H+ <=> Coproporphyrin III + Fe2+ (R11329, EC 4.99.1.9). Catalysed by protoporphyrin/coproporphyrin ferrochelatase: hemH.
  (Z)-But-2-ene-1,2,3-tricarboxylate <=> (2S,3R)-3-Hydroxybutane-1,2,3-tricarboxylate. (2S,3R)-3-Hydroxybutane-1,2,3-tricarboxylate <=> (Z)-But-2-ene-1,2,3-tricarboxylate + H2O (R04425, EC 4.2.1.99). Catalysed by aconitate hydratase A / 2-methylisocitrate dehydratase: RCA_04720.
  L-Leucine <=> 4-Methyl-2-oxopentanoate. L-Leucine + 2-Oxoglutarate <=> 4-Methyl-2-oxopentanoate + L-Glutamate (R01090, EC 2.6.1.42). Catalysed by branched-chain amino acid aminotransferase: RCA_02910.
  D-Mannose 6-phosphate <=> D-Mannose 1-phosphate (R01818, EC 5.4.2.8). Catalysed by phosphomannomutase: RCA_02685.
  Oxaloacetate <=> L-Aspartate. L-Aspartate + 2-Oxoglutarate <=> Oxaloacetate + L-Glutamate (R00355, EC 2.6.1.1). Catalysed by aspartate aminotransferase: RCA_00420.
  Glycine <=> 5-Aminolevulinate. Succinyl-CoA + Glycine <=> 5-Aminolevulinate + CoA + CO2 (R00830, EC 2.3.1.37). Catalysed by 5-aminolevulinate synthase: RCA_05005.
  Anthraniloyl-CoA <=> 2-Methylquinolin-4-ol. Anthraniloyl-CoA + 2 Malonyl-CoA <=> 2-Methylquinolin-4-ol + 3 CO2 + 3 CoA (R12049, EC 2.3.1.-). Catalysed by acyl carrier protein: acpP (RCA_04520).
  Adenosine <=> Inosine. Adenosine + H2O <=> Inosine + Ammonia (R01560, EC 3.5.4.4). Catalysed by purine-nucleoside/S-methyl-5'-thioadenosine phosphorylase / adenosine deaminase: RCA_02620.
  Inosine <=> Hypoxanthine. Inosine + Orthophosphate <=> Hypoxanthine + alpha-D-Ribose 1-phosphate (R01863, EC 2.4.2.1). Catalysed by purine-nucleoside/S-methyl-5'-thioadenosine phosphorylase / adenosine deaminase: RCA_02620.
  7,8-Dihydroneopterin 3'-triphosphate <=> 6-Pyruvoyltetrahydropterin. 7,8-Dihydroneopterin 3'-triphosphate <=> 6-Pyruvoyltetrahydropterin + Triphosphate (R04286, EC 4.2.3.12). Catalysed by 6-pyruvoyltetrahydropterin/6-carboxytetrahydropterin synthase: RCA_00920.
  N-Acetyl-alpha-D-glucosamine 1-phosphate <=> UDP-N-acetyl-alpha-D-glucosamine. UTP + N-Acetyl-alpha-D-glucosamine 1-phosphate <=> Diphosphate + UDP-N-acetyl-alpha-D-glucosamine (R00416, EC 2.7.7.23). Catalysed by UDP-N-acetylglucosamine pyrophosphorylase: RCA_02370.
  UDP-N-acetyl-alpha-D-glucosamine <=> UDP-N-acetyl-3-(1-carboxyvinyl)-D-glucosamine. Phosphoenolpyruvate + UDP-N-acetyl-alpha-D-glucosamine <=> UDP-N-acetyl-3-(1-carboxyvinyl)-D-glucosamine + Orthophosphate (R00660, EC 2.5.1.7). Catalysed by UDP-N-acetylglucosamine 1-carboxyvinyltransferase: RCA_01855.
  UDP-N-acetyl-3-(1-carboxyvinyl)-D-glucosamine <=> UDP-N-acetylmuramate. UDP-N-acetylmuramate + NAD+ <=> UDP-N-acetyl-3-(1-carboxyvinyl)-D-glucosamine + NADH + H+ (R03191, EC 1.3.1.98). Catalysed by UDP-N-acetylmuramate dehydrogenase: murB (RCA_01350).
  UDP-N-acetyl-3-(1-carboxyvinyl)-D-glucosamine <=> UDP-N-acetylmuramate. UDP-N-acetylmuramate + NADP+ <=> UDP-N-acetyl-3-(1-carboxyvinyl)-D-glucosamine + NADPH + H+ (R03192, EC 1.3.1.98). Catalysed by UDP-N-acetylmuramate dehydrogenase: murB.
  Ammonia <=> L-Glutamine. ATP + L-Glutamate + Ammonia <=> ADP + Orthophosphate + L-Glutamine (R00253, EC 6.3.1.2). Catalysed by glutamine synthetase: RCA_02625.
  (2R)-3-Sulfolactate <=> 3-Sulfopyruvate. (2R)-3-Sulfolactate + NAD+ <=> 3-Sulfopyruvate + NADH + H+ (R07136, EC 1.1.1.37). Catalysed by malate dehydrogenase: RCA_03215.
  L-Tyrosine <=> 3-(4-Hydroxyphenyl)pyruvate. L-Tyrosine + 2-Oxoglutarate <=> 3-(4-Hydroxyphenyl)pyruvate + L-Glutamate (R00734, EC 2.6.1.1). Catalysed by aspartate aminotransferase: RCA_00420.
  Dephospho-CoA <=> CoA. ATP + Dephospho-CoA <=> ADP + CoA (R00130, EC 2.7.1.24). Catalysed by dephospho-CoA kinase: coaE (RCA_01055).
  Acetoacetate <=> (R)-3-Hydroxybutanoate. (R)-3-Hydroxybutanoate + NAD+ <=> Acetoacetate + NADH + H+ (R01361, EC 1.1.1.30). Catalysed by 3-hydroxybutyrate dehydrogenase: RCA_05245.
  1D-myo-Inositol 3-phosphate <=> myo-Inositol. 1D-myo-Inositol 3-phosphate + H2O <=> myo-Inositol + Orthophosphate (R01187, EC 3.1.3.25). Catalysed by myo-inositol-1(or 4)-monophosphatase: RCA_01305.
  Dihydrolipoylprotein <=> Lipoylprotein. Dihydrolipoylprotein + NAD+ <=> Lipoylprotein + NADH + H+ (R03815, EC 1.8.1.4). Catalysed by dihydrolipoyl dehydrogenase: RCA_02335, RCA_04750.
  UDP-alpha-D-galactose <=> UDP-glucose. UDP-glucose <=> UDP-alpha-D-galactose (R00291, EC 5.1.3.2). Catalysed by UDP-glucose 4-epimerase: RCA_03470.
  1-Acyl-sn-glycerol 3-phosphate <=> Phosphatidate. Phosphatidate + CoA <=> 1-Acyl-sn-glycerol 3-phosphate + Acyl-CoA (R02241, EC 2.3.1.51). Catalysed by 1-acyl-sn-glycerol-3-phosphate acyltransferase: RCA_02285.
  dTDP-4-dehydro-beta-L-rhamnose <=> dTDP-L-rhamnose. dTDP-L-rhamnose + NADP+ <=> dTDP-4-dehydro-beta-L-rhamnose + NADPH + H+ (R02777, EC 1.1.1.133). Catalysed by dTDP-4-dehydrorhamnose reductase: RCA_03475.
  UDP-2-acetamido-2,6-dideoxy-beta-L-talose <=> UDP-N-acetyl-beta-L-fucosamine (R10676, EC 5.1.3.28). Catalysed by UDP-N-acetyl-L-fucosamine synthase: RCA_03465.
  Phenylpyruvate <=> L-Phenylalanine. L-Phenylalanine + 2-Oxoglutarate <=> Phenylpyruvate + L-Glutamate (R00694, EC 2.6.1.1). Catalysed by aspartate aminotransferase: RCA_00420.
  Succinate semialdehyde <=> Succinate. Succinate semialdehyde + NAD+ + H2O <=> Succinate + NADH + H+ (R00713, EC 1.2.1.16). Catalysed by succinate-semialdehyde dehydrogenase / glutarate-semialdehyde dehydrogenase: RCA_02785.
  Succinate semialdehyde <=> Succinate. Succinate semialdehyde + NADP+ + H2O <=> Succinate + NADPH + H+ (R00714, EC 1.2.1.16, 1.2.1.79). Catalysed by succinate-semialdehyde dehydrogenase / glutarate-semialdehyde dehydrogenase: RCA_02785.
  Ubiquinone + NADH + H+ => Ubiquinol + NAD+. Ubiquinone + NADH + H+ + 4 H+ <=> Ubiquinol + NAD+ + 4 H+ (R11945, EC 7.1.1.2). Catalysed by NADH-quinone oxidoreductase subunit A: RCA_03330; NADH-quinone oxidoreductase subunit B: RCA_03335; NADH-quinone oxidoreductase subunit C: RCA_03340; NADH-quinone oxidoreductase subunit D: RCA_03350; NADH-quinone oxidoreductase subunit E: RCA_03355; NADH-quinone oxidoreductase subunit F: RCA_00565; NADH-quinone oxidoreductase subunit G: RCA_04710; NADH-quinone oxidoreductase subunit H: RCA_04705; NADH-quinone oxidoreductase subunit I: RCA_04695; NADH-quinone oxidoreductase subunit J: RCA_04665; NADH-quinone oxidoreductase subunit K: RCA_04670; NADH-quinone oxidoreductase subunit L: RCA_04675; NADH-quinone oxidoreductase subunit M: RCA_04680; NADH-quinone oxidoreductase subunit N: RCA_02170.
  2-Oxoadipate <=> Glutaryl-CoA. 2-Oxoadipate + CoA + NAD+ <=> Glutaryl-CoA + CO2 + NADH + H+ (R01933, EC 1.2.1.-). Catalysed by dihydrolipoyl dehydrogenase: RCA_02335, RCA_04750; 2-oxoglutarate dehydrogenase E2 component (dihydrolipoamide succinyltransferase): RCA_00915.
  Malonyl-[acyl-carrier protein] + Hexadecanoyl-[acp] <=> 3-Oxostearoyl-[acp]. Hexadecanoyl-[acp] + Malonyl-[acyl-carrier protein] <=> 3-Oxostearoyl-[acp] + Acyl-carrier protein + CO2 (R07762, EC 2.3.1.179). Catalysed by 3-oxoacyl-[acyl-carrier-protein] synthase II: RCA_04525.
  3-Oxostearoyl-[acp] <=> (3R)-3-Hydroxyoctadecanoyl-[acyl-carrier protein]. 3-Oxostearoyl-[acp] + NADPH + H+ <=> (3R)-3-Hydroxyoctadecanoyl-[acyl-carrier protein] + NADP+ (R07763, EC 1.1.1.100). Catalysed by 3-oxoacyl-[acyl-carrier protein] reductase: fabG.
  (3R)-3-Hydroxyoctadecanoyl-[acyl-carrier protein] <=> (2E)-Octadecenoyl-[acp]. (3R)-3-Hydroxyoctadecanoyl-[acyl-carrier protein] <=> (2E)-Octadecenoyl-[acp] + H2O (R07764, EC 2.3.1.-, 4.2.1.-). Catalysed by 3-hydroxyacyl-[acyl-carrier-protein] dehydratase: fabZ.
  (2E)-Octadecenoyl-[acp] <=> Octadecanoyl-[acyl-carrier protein]. (2E)-Octadecenoyl-[acp] + NADH + H+ <=> Octadecanoyl-[acyl-carrier protein] + NAD+ (R07765, EC 1.3.1.9). Catalysed by enoyl-[acyl-carrier protein] reductase I: RCA_03295.
  CoA <=> Acyl-carrier protein. CoA + Apo-[acyl-carrier protein] <=> Adenosine 3',5'-bisphosphate + Acyl-carrier protein (R01625, EC 2.7.8.7). Catalysed by holo-[acyl-carrier protein] synthase: acpS (RCA_01865).
  2-Oxoglutarate <=> L-Glutamate. L-Glutamate + NAD+ + H2O <=> 2-Oxoglutarate + Ammonia + NADH + H+ (R00243, EC 1.4.1.2). Catalysed by glutamate dehydrogenase: RCA_04495.
  (4R)-4-Hydroxy-2-oxoglutarate <=> L-erythro-4-Hydroxyglutamate. L-erythro-4-Hydroxyglutamate + 2-Oxoglutarate <=> (4R)-4-Hydroxy-2-oxoglutarate + L-Glutamate (R05052, EC 2.6.1.1). Catalysed by aspartate aminotransferase: RCA_00420.
  alpha-D-Ribose 1,2-cyclic phosphate 5-phosphate <=> D-Ribose 1,5-bisphosphate. alpha-D-Ribose 1,2-cyclic phosphate 5-phosphate + H2O <=> D-Ribose 1,5-bisphosphate (R10205, EC 3.1.4.55). Catalysed by phosphoribosyl 1,2-cyclic phosphate phosphodiesterase: RCA_05180.
  Pyruvate <=> Acetyl-CoA. Pyruvate + CoA + NAD+ <=> Acetyl-CoA + CO2 + NADH + H+ (R00209, EC 1.2.1.104). Catalysed by pyruvate dehydrogenase E1 component subunit alpha: RCA_01420; pyruvate dehydrogenase E1 component subunit beta: RCA_01425; dihydrolipoyl dehydrogenase: RCA_02335, RCA_04750; pyruvate dehydrogenase E2 component (dihydrolipoyllysine-residue acetyltransferase): RCA_02515.
  L-Cysteate <=> 3-Sulfopyruvate. L-Cysteate + 2-Oxoglutarate <=> 3-Sulfopyruvate + L-Glutamate (R02433, EC 2.6.1.1). Catalysed by aspartate aminotransferase: RCA_00420.
  D-Alanine <=> D-Alanyl-D-alanine. ATP + 2 D-Alanine <=> ADP + Orthophosphate + D-Alanyl-D-alanine (R01150, EC 6.3.2.4). Catalysed by D-alanine-D-alanine ligase: ddl (RCA_01355).
  3-Sulfinylpyruvate <=> 3-Sulfino-L-alanine. 3-Sulfino-L-alanine + 2-Oxoglutarate <=> 3-Sulfinylpyruvate + L-Glutamate (R02619, EC 2.6.1.1). Catalysed by aspartate aminotransferase: RCA_00420.
  L-Cysteine + [Enzyme]-cysteine <=> [Enzyme]-S-sulfanylcysteine. [Enzyme]-cysteine + L-Cysteine <=> [Enzyme]-S-sulfanylcysteine + L-Alanine (R07460, EC 2.8.1.7). Catalysed by cysteine desulfurase: RCA_02200, RCA_02205.
  Mercaptopyruvate <=> L-Cysteine. L-Cysteine + 2-Oxoglutarate <=> Mercaptopyruvate + Glutamate (R00896, EC 2.6.1.1). Catalysed by aspartate aminotransferase: RCA_00420.
  2-Oxoglutarate <=> Succinyl-CoA. 2-Oxoglutarate + CoA + NAD+ <=> Succinyl-CoA + CO2 + NADH + H+ (R08549, EC 1.2.1.105). Catalysed by 2-oxoglutarate dehydrogenase E1 component: sucA; dihydrolipoyl dehydrogenase: RCA_02335, RCA_04750; 2-oxoglutarate dehydrogenase E2 component (dihydrolipoamide succinyltransferase): RCA_00915.
  Phosphatidylcholine <=> Phosphatidate. Phosphatidylcholine + H2O <=> Phosphatidate + Choline (R01310, EC 3.1.4.4). Catalysed by phospholipase D: RCA_04880.
  Mandelonitrile <=> Prunasin. Prunasin + H2O <=> Mandelonitrile + D-Glucose (R02558, EC 3.2.1.21). Catalysed by beta-glucosidase: RCA_04325.
  Prunasin <=> Amygdalin. Prunasin + D-Glucose <=> Amygdalin + H2O (R02985, EC 3.2.1.21). Catalysed by beta-glucosidase: RCA_04325.
  Quercetin <=> Isoquercitrin. Isoquercitrin + H2O <=> Quercetin + beta-D-Glucose (R13065, EC 3.2.1.21). Catalysed by beta-glucosidase: RCA_04325.
  Itaconate <=> Itaconyl-CoA. ATP + Itaconate + CoA <=> ADP + Orthophosphate + Itaconyl-CoA (R02404, EC 6.2.1.5). Catalysed by succinyl-CoA synthetase alpha subunit: RCA_02890; succinyl-CoA synthetase beta subunit: sucC.
  Guanosine 3'-diphosphate 5'-triphosphate <=> Guanosine 3',5'-bis(diphosphate). Guanosine 3'-diphosphate 5'-triphosphate + H2O <=> Guanosine 3',5'-bis(diphosphate) + Orthophosphate (R03409, EC 3.6.1.11, 3.6.1.40). Catalysed by exopolyphosphatase / guanosine-5'-triphosphate,3'-diphosphate pyrophosphatase: RCA_03800.
  Guanosine 3',5'-bis(diphosphate) <=> GDP. Guanosine 3',5'-bis(diphosphate) + H2O <=> GDP + Diphosphate (R00336, EC 3.1.7.2). Catalysed by guanosine-3',5'-bis(diphosphate) 3'-pyrophosphohydrolase: RCA_02430.
  dGTP <=> Deoxyguanosine. dGTP + H2O <=> Deoxyguanosine + Triphosphate (R01856, EC 3.1.5.1). Catalysed by dGTPase: RCA_00295.
  Folinic acid <=> 5,10-Methenyltetrahydrofolate. ATP + Folinic acid + H+ <=> ADP + Orthophosphate + 5,10-Methenyltetrahydrofolate (R02301, EC 6.3.3.2). Catalysed by 5-formyltetrahydrofolate cyclo-ligase: RCA_02330.
  Tetrahydrofolate <=> 10-Formyltetrahydrofolate. L-Methionyl-tRNA + 10-Formyltetrahydrofolate <=> Tetrahydrofolate + N-Formylmethionyl-tRNA (R03940, EC 2.1.2.9). Catalysed by methionyl-tRNA formyltransferase: fmt (RCA_01130).
  Adenosine <=> Adenine. Adenosine + Orthophosphate <=> Adenine + alpha-D-Ribose 1-phosphate (R01561, EC 2.4.2.1). Catalysed by purine-nucleoside/S-methyl-5'-thioadenosine phosphorylase / adenosine deaminase: RCA_02620.
  dADP <=> dAMP. ATP + dAMP <=> ADP + dADP (R01547, EC 2.7.4.3). Catalysed by adenylate kinase: adk.
  Dimethylallyl diphosphate <=> tRNA containing 6-isopentenyladenosine. Dimethylallyl diphosphate + tRNA adenine <=> Diphosphate + tRNA containing 6-isopentenyladenosine (R01122, EC 2.5.1.75). Catalysed by tRNA dimethylallyltransferase: miaA (RCA_02690).
  CTP <=> CMP. CTP + H2O <=> CMP + Diphosphate (R00515, EC 3.6.1.-). Catalysed by nucleoside triphosphate pyrophosphatase: RCA_04865.
  CDP <=> CMP. ATP + CMP <=> ADP + CDP (R00512, EC 2.7.4.25). Catalysed by CMP/dCMP kinase: cmk (RCA_02410).
  dCTP <=> dUTP. dCTP + H2O <=> dUTP + Ammonia (R02325, EC 3.5.4.13). Catalysed by dCTP deaminase: dcd (RCA_00320).
  dUDP <=> dUMP. ATP + dUMP <=> ADP + dUDP (R02098, EC 2.7.4.9). Catalysed by dTMP kinase: tmk.
  L-Serine <=> 5,10-Methylenetetrahydromethanopterin. L-Serine + 5,6,7,8-Tetrahydromethanopterin <=> 5,10-Methylenetetrahydromethanopterin + Glycine + H2O (R09099, EC 2.1.2.1). Catalysed by glycine hydroxymethyltransferase: glyA.
  Uroporphyrinogen I <=> Coproporphyrinogen I. Uroporphyrinogen I <=> Coproporphyrinogen I + 4 CO2 (R04972, EC 4.1.1.37). Catalysed by uroporphyrinogen decarboxylase: hemE.
  Heme <=> Heme O. Heme + H2O + trans,trans-Farnesyl diphosphate <=> Heme O + Diphosphate (R07411, EC 2.5.1.141). Catalysed by heme o synthase: RCA_03410.
  Heme O <=> Heme A. Heme O + H2O + 2 Acceptor <=> Heme A + 2 Reduced acceptor (R07412, EC 1.17.99.9). Catalysed by heme a synthase: RCA_01400.
  UMP <=> UTP. UTP + H2O <=> UMP + Diphosphate (R00662, EC 3.6.1.-). Catalysed by nucleoside triphosphate pyrophosphatase: RCA_04865.
  Thiamin diphosphate <=> Thiamin triphosphate. Thiamin diphosphate + ADP <=> Thiamin triphosphate + AMP (R11319, EC 2.7.4.3). Catalysed by adenylate kinase: adk.
  Inositol 1-phosphate <=> myo-Inositol. Inositol 1-phosphate + H2O <=> myo-Inositol + Orthophosphate (R01185, EC 3.1.3.25). Catalysed by myo-inositol-1(or 4)-monophosphatase: RCA_01305.
  2-Polyprenyl-6-methoxyphenol <=> 2-Polyprenyl-6-methoxy-1,4-benzoquinone. 2-Polyprenyl-6-methoxyphenol + Oxygen <=> 2-Polyprenyl-6-methoxy-1,4-benzoquinone + H2O (R08773, EC 1.14.13.-). Catalysed by 2-octaprenyl-6-methoxyphenol hydroxylase: RCA_02010.
  2-Polyprenyl-6-methoxy-1,4-benzoquinone <=> 2-Polyprenyl-3-methyl-6-methoxy-1,4-benzoquinone. 2-Polyprenyl-6-methoxy-1,4-benzoquinone + S-Adenosyl-L-methionine <=> 2-Polyprenyl-3-methyl-6-methoxy-1,4-benzoquinone + S-Adenosyl-L-homocysteine (R08774). Catalysed by demethylmenaquinone methyltransferase / 2-methoxy-6-polyprenyl-1,4-benzoquinol methylase: ubiE.
  2-Polyprenyl-3-methyl-6-methoxy-1,4-benzoquinone <=> 2-Polyprenyl-3-methyl-5-hydroxy-6-methoxy-1,4-benzoquinone. 2-Polyprenyl-3-methyl-6-methoxy-1,4-benzoquinone + Reduced acceptor + Oxygen <=> 2-Polyprenyl-3-methyl-5-hydroxy-6-methoxy-1,4-benzoquinone + Acceptor + H2O (R08775, EC 1.14.13.-). Catalysed by 3-demethoxyubiquinol 3-hydroxylase: RCA_00855.
  Links Ubiquinol and Ubiquinone. 2 Ubiquinol + Oxygen + 4 H+ <=> 2 Ubiquinone + 2 H2O + 4 H+ (R11325, EC 7.1.1.7). Catalysed by cytochrome bd ubiquinol oxidase subunit I: RCA_01160; cytochrome bd ubiquinol oxidase subunit II: RCA_01165.
  meso-2,6-Diaminoheptanedioate <=> UDP-N-acetylmuramoyl-L-alanyl-gamma-D-glutamyl-meso-2,6-diaminopimelate. ATP + UDP-N-acetylmuramoyl-L-alanyl-D-glutamate + meso-2,6-Diaminoheptanedioate <=> ADP + Orthophosphate + UDP-N-acetylmuramoyl-L-alanyl-gamma-D-glutamyl-meso-2,6-diaminopimelate (R02788, EC 6.3.2.13). Catalysed by UDP-N-acetylmuramoyl-L-alanyl-D-glutamate--2,6-diaminopimelate ligase: murE (RCA_01735).
  UDP-N-acetylmuramoyl-L-alanyl-gamma-D-glutamyl-meso-2,6-diaminopimelate <=> UDP-N-acetylmuramoyl-L-alanyl-D-glutamyl-6-carboxy-L-lysyl-D-alanyl-D-alanine. ATP + UDP-N-acetylmuramoyl-L-alanyl-gamma-D-glutamyl-meso-2,6-diaminopimelate + D-Alanyl-D-alanine <=> ADP + Orthophosphate + UDP-N-acetylmuramoyl-L-alanyl-D-glutamyl-6-carboxy-L-lysyl-D-alanyl-D-alanine (R04617, EC 6.3.2.10). Catalysed by UDP-N-acetylmuramoyl-tripeptide--D-alanyl-D-alanine ligase: RCA_01740.
  UDP-N-acetylmuramoyl-L-alanyl-D-glutamyl-6-carboxy-L-lysyl-D-alanyl-D-alanine <=> Undecaprenyl-diphospho-N-acetylmuramoyl-L-alanyl-D-glutamyl-meso-2,6-diaminopimeloyl-D-alanyl-D-alanine. UDP-N-acetylmuramoyl-L-alanyl-D-glutamyl-6-carboxy-L-lysyl-D-alanyl-D-alanine + di-trans,poly-cis-Undecaprenyl phosphate <=> UMP + Undecaprenyl-diphospho-N-acetylmuramoyl-L-alanyl-D-glutamyl-meso-2,6-diaminopimeloyl-D-alanyl-D-alanine (R05630, EC 2.7.8.13). Catalysed by phospho-N-acetylmuramoyl-pentapeptide-transferase: mraY (RCA_01745).
  Undecaprenyl-diphospho-N-acetylmuramoyl-L-alanyl-D-glutamyl-meso-2,6-diaminopimeloyl-D-alanyl-D-alanine <=> Undecaprenyl-diphospho-N-acetylmuramoyl-(N-acetylglucosamine)-L-alanyl-D-glutamyl-meso-2,6-diaminopimeloyl-D-alanyl-D-alanine. Undecaprenyl-diphospho-N-acetylmuramoyl-L-alanyl-D-glutamyl-meso-2,6-diaminopimeloyl-D-alanyl-D-alanine + UDP-N-acetyl-alpha-D-glucosamine <=> Undecaprenyl-diphospho-N-acetylmuramoyl-(N-acetylglucosamine)-L-alanyl-D-glutamyl-meso-2,6-diaminopimeloyl-D-alanyl-D-alanine + UDP (R05032, EC 2.4.1.227). Catalysed by UDP-N-acetylglucosamine--N-acetylmuramyl-(pentapeptide) pyrophosphoryl-undecaprenol N-acetylglucosamine transferase: murG (RCA_03005).
  Cellobiose <=> D-Glucose. Cellobiose + H2O <=> 2 D-Glucose (R00306, EC 3.2.1.21). Catalysed by beta-glucosidase: RCA_04325.
  Cellodextrin <=> Cellobiose. Cellodextrin + (n-2) H2O <=> (n-2) D-Glucose + Cellobiose (R02887, EC 3.2.1.21). Catalysed by beta-glucosidase: RCA_04325.
  beta-D-Glucoside <=> D-Glucose. beta-D-Glucoside + H2O <=> D-Glucose + ROH (R03527, EC 3.2.1.21). Catalysed by beta-glucosidase: RCA_04325.
  NAD+ <=> NADP+. ATP + NAD+ <=> ADP + NADP+ (R00104, EC 2.7.1.23). Catalysed by NAD+ kinase: ppnK (RCA_02835).
  NAD+ <=> NADP+. NADPH + NAD+ + H+ <=> NADP+ + NADH + H+ (R13176, EC 7.1.1.1). Catalysed by proton-translocating NAD(P)+ transhydrogenase subunit alpha: RCA_05135.
  dGDP <=> dGMP. ATP + dGMP <=> ADP + dGDP (R02090, EC 2.7.4.8). Catalysed by guanylate kinase: gmk.
  dCDP <=> dCMP. ATP + dCMP <=> ADP + dCDP (R01665, EC 2.7.4.25). Catalysed by CMP/dCMP kinase: cmk.
  L-Alanine <=> D-Alanine (R00401, EC 5.1.1.1). Catalysed by alanine racemase: alr (RCA_00440).
  dTTP <=> dTMP. dTTP + H2O <=> dTMP + Diphosphate (R11323, EC 3.6.1.-). Catalysed by nucleoside triphosphate pyrophosphatase: RCA_04865.
  Biotin <=> Biotinyl-5'-AMP. ATP + Biotin <=> Diphosphate + Biotinyl-5'-AMP (R01074, EC 6.3.4.15). Catalysed by BirA family transcriptional regulator, biotin operon repressor / biotin---[acetyl-CoA-carboxylase] ligase: RCA_02540.
  Biotinyl-5'-AMP <=> Holo-[carboxylase]. Biotinyl-5'-AMP + Apo-[carboxylase] <=> AMP + Holo-[carboxylase] (R05145, EC 6.3.4.15). Catalysed by BirA family transcriptional regulator, biotin operon repressor / biotin---[acetyl-CoA-carboxylase] ligase: RCA_02540.
  4a-Hydroxytetrahydrobiopterin <=> Dihydrobiopterin. 4a-Hydroxytetrahydrobiopterin <=> Dihydrobiopterin + H2O (R04734, EC 4.2.1.96). Catalysed by 4a-hydroxytetrahydrobiopterin dehydratase: RCA_01285.
  Naringenin <=> Naringenin 7-O-beta-D-glucoside. Naringenin 7-O-beta-D-glucoside + H2O <=> Naringenin + beta-D-Glucose (R13081, EC 3.2.1.21). Catalysed by beta-glucosidase: RCA_04325.
  (S)-4-Hydroxymandelonitrile <=> Dhurrin. Dhurrin + H2O <=> (S)-4-Hydroxymandelonitrile + beta-D-Glucose (R10035, EC 3.2.1.21). Catalysed by beta-glucosidase: RCA_04325.
  Reduced FMN <=> Prenylated FMNH2. Dimethylallyl phosphate + Reduced FMN <=> Prenylated FMNH2 + Orthophosphate (R11225, EC 2.5.1.129). Catalysed by flavin prenyltransferase: RCA_02140.
  myo-Inositol 4-phosphate <=> myo-Inositol. myo-Inositol 4-phosphate + H2O <=> myo-Inositol + Orthophosphate (R01186, EC 3.1.3.25). Catalysed by myo-inositol-1(or 4)-monophosphatase: RCA_01305.
  3'-Phosphoadenylyl sulfate <=> Adenylyl sulfate. 3'-Phosphoadenylyl sulfate + H2O <=> Adenylyl sulfate + Orthophosphate (R00508, EC 3.1.3.7). Catalysed by 3'(2'), 5'-bisphosphate nucleotidase: RCA_03735.
  Phosphatidylethanolamine <=> Phosphatidate. Phosphatidylethanolamine + H2O <=> Ethanolamine + Phosphatidate (R02051, EC 3.1.4.4). Catalysed by phospholipase D: RCA_04880.
  CDP-diacylglycerol <=> Phosphatidylglycerophosphate. CDP-diacylglycerol + sn-Glycerol 3-phosphate <=> CMP + Phosphatidylglycerophosphate (R01801, EC 2.7.8.5). Catalysed by CDP-diacylglycerol---glycerol-3-phosphate 3-phosphatidyltransferase: RCA_00225.
  Phosphatidylglycerophosphate <=> Phosphatidylglycerol. Phosphatidylglycerophosphate + H2O <=> Phosphatidylglycerol + Orthophosphate (R02029, EC 3.1.3.27). Catalysed by phosphatidylglycerophosphatase A: RCA_04450.
  Cys-Gly <=> Glycine + L-Cysteine. Cys-Gly + H2O <=> L-Cysteine + Glycine (R00899, EC 3.4.11.1). Catalysed by leucyl aminopeptidase: RCA_00710.
  Glutathione <=> R-S-Glutathione. RX + Glutathione <=> Halide + R-S-Glutathione (R03522, EC 2.5.1.18). Catalysed by glutathione S-transferase: RCA_02590.
  R-S-Cysteinylglycine <=> S-Substituted L-cysteine. R-S-Cysteinylglycine + H2O <=> S-Substituted L-cysteine + Glycine (R04951, EC 3.4.11.1). Catalysed by leucyl aminopeptidase: RCA_00710.
  ITP <=> IDP. ATP + IDP <=> ADP + ITP (R00722, EC 2.7.4.6). Catalysed by nucleoside-diphosphate kinase: ndk.
  Acyl-[acyl-carrier protein] <=> trans-2,3-Dehydroacyl-[acyl-carrier protein]. Acyl-[acyl-carrier protein] + NADP+ <=> trans-2,3-Dehydroacyl-[acyl-carrier protein] + NADPH + H+ (R01404, EC 1.3.1.10). Catalysed by enoyl-[acyl-carrier protein] reductase I: RCA_03295.
  3-Oxoacyl-[acyl-carrier protein] <=> (3R)-3-Hydroxyacyl-[acyl-carrier protein]. (3R)-3-Hydroxyacyl-[acyl-carrier protein] + NADP+ <=> 3-Oxoacyl-[acyl-carrier protein] + NADPH + H+ (R02767, EC 1.1.1.100). Catalysed by 3-oxoacyl-[acyl-carrier protein] reductase: fabG.
  (3R)-3-Hydroxyacyl-[acyl-carrier protein] <=> trans-2,3-Dehydroacyl-[acyl-carrier protein]. (3R)-3-Hydroxyacyl-[acyl-carrier protein] <=> trans-2,3-Dehydroacyl-[acyl-carrier protein] + H2O (R10208, EC 4.2.1.59). Catalysed by 3-hydroxyacyl-[acyl-carrier-protein] dehydratase: fabZ.
  UDP-N-acetylmuramoyl-L-alanine <=> UDP-N-acetylmuramoyl-L-alanyl-D-glutamate. ATP + UDP-N-acetylmuramoyl-L-alanine + D-Glutamate <=> ADP + Orthophosphate + UDP-N-acetylmuramoyl-L-alanyl-D-glutamate (R02783, EC 6.3.2.9). Catalysed by UDP-N-acetylmuramoylalanine--D-glutamate ligase: murD (RCA_03020).
  UDP-N-acetylmuramoyl-L-alanyl-gamma-D-glutamyl-L-lysine <=> UDPMurNAc(oyl-L-Ala-D-gamma-Glu-L-Lys-D-Ala-D-Ala). ATP + UDP-N-acetylmuramoyl-L-alanyl-gamma-D-glutamyl-L-lysine + D-Alanyl-D-alanine <=> ADP + Orthophosphate + UDPMurNAc(oyl-L-Ala-D-gamma-Glu-L-Lys-D-Ala-D-Ala) (R04573, EC 6.3.2.10). Catalysed by UDP-N-acetylmuramoyl-tripeptide--D-alanyl-D-alanine ligase: RCA_01740.
  UDPMurNAc(oyl-L-Ala-D-gamma-Glu-L-Lys-D-Ala-D-Ala) <=> MurAc(oyl-L-Ala-D-gamma-Glu-L-Lys-D-Ala-D-Ala)-diphospho-undecaprenol. UDPMurNAc(oyl-L-Ala-D-gamma-Glu-L-Lys-D-Ala-D-Ala) + di-trans,poly-cis-Undecaprenyl phosphate <=> UMP + MurAc(oyl-L-Ala-D-gamma-Glu-L-Lys-D-Ala-D-Ala)-diphospho-undecaprenol (R05629, EC 2.7.8.13). Catalysed by phospho-N-acetylmuramoyl-pentapeptide-transferase: mraY.
  MurAc(oyl-L-Ala-D-gamma-Glu-L-Lys-D-Ala-D-Ala)-diphospho-undecaprenol <=> Undecaprenyl-diphospho-N-acetylmuramoyl-(N-acetylglucosamine)-L-alanyl-gamma-D-glutamyl-L-lysyl-D-alanyl-D-alanine. MurAc(oyl-L-Ala-D-gamma-Glu-L-Lys-D-Ala-D-Ala)-diphospho-undecaprenol + UDP-N-acetyl-alpha-D-glucosamine <=> Undecaprenyl-diphospho-N-acetylmuramoyl-(N-acetylglucosamine)-L-alanyl-gamma-D-glutamyl-L-lysyl-D-alanyl-D-alanine + UDP (R05662, EC 2.4.1.227). Catalysed by UDP-N-acetylglucosamine--N-acetylmuramyl-(pentapeptide) pyrophosphoryl-undecaprenol N-acetylglucosamine transferase: murG.
  UDP-N-acetylmuramoyl-L-alanine <=> UDP-N-acetylmuramate. ATP + UDP-N-acetylmuramate + L-Alanine <=> ADP + Orthophosphate + UDP-N-acetylmuramoyl-L-alanine (R03193, EC 6.3.2.8). Catalysed by UDP-N-acetylmuramate--alanine ligase: murC (RCA_01345).
  D-Allose 6-phosphate <=> D-Allulose 6-phosphate (R09030, EC 5.3.1.6). Catalysed by ribose 5-phosphate isomerase B: RCA_03725.
  Glutaminyl-tRNA <=> L-Glutamyl-tRNA(Gln). Glutaminyl-tRNA + L-Glutamate + Orthophosphate + ADP <=> L-Glutamyl-tRNA(Gln) + L-Glutamine + ATP + H2O (R03905, EC 6.3.5.7). Catalysed by aspartyl-tRNA(Asn)/glutamyl-tRNA(Gln) amidotransferase subunit A: gatA (RCA_00765); aspartyl-tRNA(Asn)/glutamyl-tRNA(Gln) amidotransferase subunit B: gatB (RCA_00760); aspartyl-tRNA(Asn)/glutamyl-tRNA(Gln) amidotransferase subunit C: gatC (RCA_00770).
  O-1-Alk-1-enyl-2-acyl-sn-glycero-3-phosphoethanolamine <=> 2-Acyl-1-(1-alkenyl)-sn-glycero-3-phosphate. O-1-Alk-1-enyl-2-acyl-sn-glycero-3-phosphoethanolamine + H2O <=> 2-Acyl-1-(1-alkenyl)-sn-glycero-3-phosphate + Ethanolamine (R07385, EC 3.1.4.4). Catalysed by phospholipase D: RCA_04880.
  L-Selenomethionine <=> Selenomethionyl-tRNA(Met). ATP + L-Selenomethionine + tRNA(Met) <=> AMP + Diphosphate + Selenomethionyl-tRNA(Met) (R04773, EC 6.1.1.10). Catalysed by methionyl-tRNA synthetase: RCA_04185.
  Linamarin <=> Acetone cyanohydrin. Linamarin + H2O <=> Acetone cyanohydrin + beta-D-Glucose (R10040, EC 3.2.1.21). Catalysed by beta-glucosidase: RCA_04325.
  (S)-2-Aminobutanoate <=> 2-Oxobutanoate. (S)-2-Aminobutanoate + 2-Oxoglutarate <=> 2-Oxobutanoate + L-Glutamate (R10991, EC 2.6.1.42). Catalysed by branched-chain amino acid aminotransferase: RCA_02910.
  H. pylori KDO2-lipid IVA <=> Stearoyl-KDO2-lipid IVA. Octadecanoyl-[acyl-carrier protein] + H. pylori KDO2-lipid IVA <=> Stearoyl-KDO2-lipid IVA + Acyl-carrier protein (R12193, EC 2.3.1.-). Catalysed by Kdo2-lipid IVA lauroyltransferase/acyltransferase: RCA_04330.
  Daidzin <=> Daidzein. Daidzin + H2O <=> Daidzein + beta-D-Glucose (R13051, EC 3.2.1.21). Catalysed by beta-glucosidase: RCA_04325.
  Acyl-[acyl-carrier protein] + Malonyl-[acyl-carrier protein] <=> 3-Oxoacyl-[acyl-carrier protein] + CO2 + Acyl-carrier protein (R02768, EC 2.3.1.179). Catalysed by 3-oxoacyl-[acyl-carrier-protein] synthase II: RCA_04525.

Other genes on the map
  RCA_01470: Ubiquinol-cytochrome c reductase iron-sulfur subunit [K00411; EC 7.1.1.8]
  RCA_01475: cytochrome b [K00412]
  RCA_01480: cytochrome c1, heme protein precursor [K00413]
  RCA_00170: O-sialoglycoprotein endopeptidase [K00507; EC 1.14.19.1]
  RCA_00095: F0F1 ATP synthase subunit A [K02108]
  RCA_00080: F0F1 ATP synthase subunit B [K02109]
  RCA_00085: F0F1 ATP synthase subunit B' [K02109]
  RCA_00090: F0F1 ATP synthase subunit C [K02110]
  RCA_04740: F0F1 ATP synthase subunit alpha [K02111; EC 7.1.2.2, 7.2.2.1]
  RCA_04730: F0F1 ATP synthase subunit beta [K02112; EC 7.1.2.2, 7.2.2.1]
  RCA_04745: F0F1 ATP synthase subunit delta [K02113]
  atpC (RCA_04725): F0F1 ATP synthase subunit epsilon [K02114]
  RCA_04735: F0F1 ATP synthase subunit gamma [K02115]
  RCA_03695: cytochrome C oxidase assembly protein [K02258]
  RCA_03050: cytochrome c oxidase polypeptide I [K02274; EC 7.1.1.9]
  RCA_03040: cytochrome c oxidase polypeptide II [K02275; EC 7.1.1.9]
  RCA_00850: cytochrome c oxidase subunit III [K02276; EC 7.1.1.9]
  RCA_01960: penicillin-binding protein [K03587; EC 3.4.16.4]
  RCA_04760: 1A family penicillin-binding protein [K05366; EC 2.4.99.28, 3.4.16.4]
  RCA_01970: penicillin-binding protein [K05515; EC 3.4.16.4]
  RCA_03125: penicillin-binding protein DacF precursor [K07258; EC 3.4.16.4]
  RCA_01380: cytochrome c [K08738]

Modules complete in this genome
  Deoxyribonucleotide biosynthesis, ADP/GDP/CDP/UDP => dATP/dGTP/dCTP/dUTP (M00053)
  NADH:quinone oxidoreductase, prokaryotes (M00144)
  Succinate dehydrogenase, prokaryotes (M00149)
  Citrate cycle, first carbon oxidation, oxaloacetate => 2-oxoglutarate (M00010)
  Citrate cycle, second carbon oxidation, 2-oxoglutarate => oxaloacetate (M00011)
  Citrate cycle (TCA cycle, Krebs cycle) (M00009)
  Cytochrome bc1 complex respiratory unit (M00151)
  Cytochrome c oxidase, prokaryotes (M00155)
  F-type ATPase, prokaryotes and chloroplasts (M00157)
  Fatty acid biosynthesis, elongation (M00083)
  Pyruvate oxidation, pyruvate => acetyl-CoA (M00307)
  Phosphatidylethanolamine (PE) biosynthesis, PA => PS => PE (M00093)
  CAM (Crassulacean acid metabolism), light (M00169)
  Lipoic acid biosynthesis, plants and bacteria, octanoyl-ACP => dihydrolipoyl-E2/H (M00881)
  Pyrimidine deoxyribonucleotide biosynthesis, UDP => dTTP (M00938)
  PreQ1 biosynthesis, GTP => 7-Aminomethyl-7-deazaguanine (M00988)

Related pathways
  Glycolysis / Gluconeogenesis; Citrate cycle (TCA cycle); Fructose and mannose metabolism; Fatty acid biosynthesis; Ubiquinone and other terpenoid-quinone biosynthesis; Oxidative phosphorylation; Arginine biosynthesis; Purine metabolism; Pyrimidine metabolism; Alanine, aspartate and glutamate metabolism; Glycine, serine and threonine metabolism; Monobactam biosynthesis; Cysteine and methionine metabolism; Valine, leucine and isoleucine degradation; Valine, leucine and isoleucine biosynthesis; Lysine biosynthesis; Lysine degradation; Tyrosine metabolism; Phenylalanine, tyrosine and tryptophan biosynthesis; Selenocompound metabolism; Cyanoamino acid metabolism; D-Amino acid metabolism; Glutathione metabolism; Starch and sucrose metabolism; Amino sugar and nucleotide sugar metabolism; Streptomycin biosynthesis; Lipopolysaccharide biosynthesis; O-Antigen nucleotide sugar biosynthesis; Peptidoglycan biosynthesis; Inositol phosphate metabolism; Glycerophospholipid metabolism; Pyruvate metabolism; Glyoxylate and dicarboxylate metabolism; Propanoate metabolism; Butanoate metabolism; One carbon pool by folate; Methane metabolism; Carbon fixation by Calvin cycle; Other carbon fixation pathways; Thiamine metabolism; Nicotinate and nicotinamide metabolism; Pantothenate and CoA biosynthesis; Biotin metabolism; Lipoic acid metabolism; Folate biosynthesis; Porphyrin metabolism; Terpenoid backbone biosynthesis; Nitrogen metabolism; Degradation of flavonoids; Biosynthesis of unsaturated fatty acids
